Lysosome - Burkholderia thailandensis MSMB121
KEGG pathway btd04142
Organism: Burkholderia thailandensis MSMB121 (Prokaryotes > Bacteria > Betaproteobacteria > Burkholderia)
Projected from a reference pathway through KEGG orthologs, so not all of it need apply to this organism.
Class: Cellular Processes > Transport and catabolism

Genes
chb (BTI_3249): chitobiase [K12373; EC 3.2.1.52]
BTI_3177: putative beta-mannosidase [K01192; EC 3.2.1.25]
BTI_5010: deoxyribonuclease II family protein [K01158; EC 3.1.22.1]
